One subsystem of Path2Models BMID000000141582, a genome-scale metabolic model of Polaromonas naphthalenivorans (strain CJ2): 14 reactions and 17 genes.
The model assigns no subsystems; reactions are grouped by the KEGG pathway of their KEGG reaction, so a group may be only a fragment of its pathway. Arrows are two-way because the pipeline did not curate directions.

reaction | equation | compartment | EC | gene rule | PMID
4-Methylmuconolactone lyase (decyclizing) | H(+) + 3-methyl-cis,cis-muconate <-> 4-carboxylatomethyl-4-methylbut-2-en-1,4-olide(1-) | intracellular | 5.5.1.1, 5.5.1.7 | Pnap_2119 | -
4-Methylcatechol:oxygen 1,2-oxidoreductase(decyclizing) | 2 H(+) + 3-methyl-cis,cis-muconate <-> dioxygen + 4-methylcatechol | intracellular | 1.13.11.1 | Pnap_2116 | -
toluene,NADH:oxygen oxidoreductase (1,2-hydroxylating) | H(+) + NADH(2-) + dioxygen + toluene <-> toluene-cis-1,2-dihydrodiol + NAD(+) | intracellular | 1.14.12.11 | Pnap_2461 or Pnap_4148 or Pnap_4149 | -
maleylacetate reductase | H(+) + NADH(2-) + 2-chloro-5-methyl-maleylacetate <-> H(+) + 5-Methylmaleylacetate + Cl(-) + NAD(+) | intracellular | 1.3.1.32 | Pnap_3908 | -
maleylacetate reductase | H(+) + NADH(2-) + 5-Methylmaleylacetate <-> 2-Methyl-3-oxoadipate + NAD(+) | intracellular | 1.3.1.32 | Pnap_3908 | -
Toluene,NADPH:oxogen oxidoreductase (3-hydroxylating) | H2O + 3-phenylphenol + NADP(+) <-> H(+) + dioxygen + NADPH + toluene | intracellular | 1.14.13.- | Pnap_2045 or Pnap_2922 | -
toluene, ferredoxin:oxygen oxidoreductase | reduced ferredoxin + dioxygen + toluene <-> oxidized ferredoxin + H2O + benzyl alcohol | intracellular | 1.14.13.-, 1.14.15.- | Pnap_2045 | -
4-cresol:acceptor oxidoreductase (methyl-hydroxylating) | 4 reduced ferredoxin + 4-hydroxybenzaldehyde <-> 4 oxidized ferredoxin + H2O + 4-methylphenol | intracellular | 1.17.99.1 | Pnap_3838 | -
R05666 | toluene <-> 4-methylphenol | intracellular | - | Pnap_2045 | -
dienelactone hydrolase | H2O + 3-Chloro-2-methyldienelactone <-> H(+) + 3-chloro-2-methyl-maleylacetate | intracellular | 3.1.1.45 | Pnap_0188 or Pnap_2091 | -
dienelactone hydrolase | H2O + 2-chloro-5-methyl-dienelactone <-> H(+) + 2-chloro-5-methyl-maleylacetate | intracellular | 3.1.1.-, 3.1.1.45 | Pnap_0188 or Pnap_2091 | -
muconate cycloisomerase | H(+) + 3-methyl-cis,cis-muconate <-> 4-carboxylatomethyl-3-methylbut-2-en-1,4-olide(1-) | intracellular | 5.5.1.1 | Pnap_2119 | -
3-methyl-5-oxo-2,5-dihydrofuran-2-acetate delta3-delat2-isomerase | 4-carboxylatomethyl-3-methylbut-2-en-1,4-olide(1-) <-> 4-methyl-3-oxoadipate-enol-lactone | intracellular | 5.3.3.-, 5.3.3.4, 5.5.1.- | MetaCyc_GJ8X_2152_MONOMER | -
R05599 | H2O + (E)-2-benzylidenesuccinyl-CoA(5-) <-> 2-carboxymethyl-3-hydroxyphenylpropionyl-CoA | intracellular | 4.2.1.- | MetaCyc_GJ8X_1240_MONOMER or MetaCyc_GJ8X_2162_MONOMER or MetaCyc_GJ8X_2910_MONOMER or MetaCyc_GJ8X_2981_MONOMER or MetaCyc_GJ8X_3417_MONOMER | -

Genes: Pnap_2461, Pnap_4148, Pnap_4149, Pnap_2119, Pnap_2116, Pnap_3838, Pnap_0188, Pnap_2091, Pnap_3908, Pnap_2045, Pnap_2922, MetaCyc_GJ8X_1240_MONOMER, MetaCyc_GJ8X_2162_MONOMER, MetaCyc_GJ8X_2910_MONOMER, MetaCyc_GJ8X_2981_MONOMER, MetaCyc_GJ8X_3417_MONOMER, MetaCyc_GJ8X_2152_MONOMER

Subsystem: Toluene degradation